Glyoxylate and dicarboxylate metabolism in an organism or community that the file does not name
Subsystem of M_xanthus_model_V5 (BondonMickael/M_xanthus-E_coli-Predation), a genome-scale metabolic model of an organism or community that the file does not name. It holds 7 reactions and 15 genes.
The model file names no subsystems; reactions are grouped by the subsystem or pathway that their identifiers have in BiGG, VMH, KEGG or MetaCyc, so a group may be only a fragment of its pathway.

reaction | equation | compartment | EC | gene rule | PMID
(3R)-3-Hydroxybutanoyl-CoA hydro-lyase | (R)-3-Hydroxybutanoyl-CoA <=> Crotonyl-CoA + H2O | cytosol | 4.2.1.55 | MXAN_3799 and MXAN_3757 | -
isocitrate glyoxylate-lyase (succinate-forming) [c] | Isocitrate <=> Glyoxalate + Succinate | cytosol | 4.1.3.1 | MXAN_6442 | -
aldehyde dehydrogenase (glyoxylate, NAD) | Glyoxalate + H2O + NAD => 2 H+ + NADH + Oxalate | cytosol | - | MXAN_0625 and MXAN_6986 and MXAN_2841 and MXAN_7391 and MXAN_5040 and MXAN_0626 and MXAN_2844 | -
hydrogen-peroxide:hydrogen-peroxide oxidoreductase | 2 H2O + O2 => 2 H2O2 | cytosol | 1.11.1.6, 1.11.1.21 | MXAN_6188 or MXAN_4389 | -
Formate:NAD+ oxidoreductase | Formate + NAD => CO2 + H+ + NADH | cytosol | 1.2.1.2, 1.17.1.9 | MXAN_4341 | -
2-Phosphoglycolate phosphohydrolase | 2-Phosphoglycolate + H2O => Glycolate + Phosphate | cytosol | 3.1.3.18 | MXAN_6112 and MXAN_6859 | -
glycolaldehyde:NAD+ oxidoreductase | Glycolaldehyde + H2O + NAD => Glycolate + 2 H+ + NADH | cytosol | 1.2.1.21 | - | -